# Amino Sugar and Nucleotide Sugar Metabolism I (SMP0431853)

Organism: Prevotella brevis ATCC 19188
Category: Metabolite Pathway / Metabolic
Propagated by homology from SMP0000905

## Summary
The synthesis of amino sugars and nucleotide sugars starts with the phosphorylation of N-Acetylmuramic acid (MurNac) through its transport from the periplasmic space to the cytoplasm. Once in the cytoplasm, MurNac and water undergo a reversible reaction through a N-acetylmuramic acid 6-phosphate etherase, producing a D-lactic acid and N-Acetyl-D-Glucosamine 6-phosphate. This latter compound can also be introduced into the cytoplasm through a phosphorylating PTS permase in the inner membrane that allows for the transport of N-Acetyl-D-glucosamine from the periplasmic space. N-Acetyl-D-Glucosamine 6-phosphate can also be obtained from chitin dependent reactions. Chitin is hydrated through a bifunctional chitinase to produce chitobiose. This in turn gets hydrated by a beta-hexosaminidase to produce N-acetyl-D-glucosamine. The latter undergoes an atp dependent phosphorylation leading to the production of N-Acetyl-D-Glucosamine 6-phosphate. N-Acetyl-D-Glucosamine 6-phosphate is then be deacetylated in order to produce Glucosamine 6-phosphate through a N-acetylglucosamine-6-phosphate deacetylase. This compound can either be isomerized or deaminated into Beta-D-fructofuranose 6-phosphate through a glucosamine-fructose-6-phosphate aminotransferase and a glucosamine-6-phosphate deaminase respectively. Glucosamine 6-phosphate undergoes a reversible reaction to glucosamine 1 phosphate through a phosphoglucosamine mutase. This compound is then acetylated through a bifunctional protein glmU to produce a N-Acetyl glucosamine 1-phosphate. N-Acetyl glucosamine 1-phosphate enters the nucleotide sugar synthesis by reacting with UTP and hydrogen ion through a bifunctional protein glmU releasing pyrophosphate and a Uridine diphosphate-N-acetylglucosamine.This compound can either be isomerized into a UDP-N-acetyl-D-mannosamine or undergo a reaction with phosphoenolpyruvic acid through UDP-N-acetylglucosamine 1-carboxyvinyltransferase releasing a phosphate and a UDP-N-Acetyl-alpha-D-glucosamine-enolpyruvate. UDP-N-acetyl-D-mannosamine undergoes a NAD dependent dehydrogenation through a UDP-N-acetyl-D-mannosamine dehydrogenase, releasing NADH, a hydrogen ion and a UDP-N-Acetyl-alpha-D-mannosaminuronate, This compound is then used in the production of enterobacterial common antigens. UDP-N-Acetyl-alpha-D-glucosamine-enolpyruvate is reduced through a NADPH dependent UDP-N-acetylenolpyruvoylglucosamine reductase, releasing a NADP and a UDP-N-acetyl-alpha-D-muramate. The latter is also involved in the D-glutamine and D-glutamate metabolism.